SRR22360836_bin.1 (ParkinsonLab/Chicken_microbiome): Calvin-Benson-Bassham cycle
Organism: an organism or community that the file does not name
7 reactions and 4 genes.

1. D-fructose-1,6-bisphosphate D-glyceraldehyde-3-phosphate-lyase (glycerone-phosphate-forming), EC 4.1.2.13, 4.1.2.7
   D-fructose-1,6-bisphosphate ⇌ Glyceraldehyde3-phosphate + Glycerone-phosphate  (cytosol)
   Genes: k141_40662_9907_10833

2. D-glyceraldehyde-3-phosphate aldose-ketose-isomerase, EC 5.3.1.1
   Glyceraldehyde3-phosphate ⇌ Glycerone-phosphate  (cytosol)
   Genes: k141_17276_1642_2385

3. Sedoheptulose 1,7-bisphosphate D-glyceraldehyde-3-phosphate-lyase, EC 4.1.2.13, 4.1.2.7
   Sedoheptulose 1,7-bisphosphate ⇌ Glycerone-phosphate + D-Erythrose4-phosphate  (cytosol)
   Genes: k141_40662_9907_10833

4. D-Fructose 1-phosphate D-glyceraldehyde-3-phosphate-lyase, EC 4.1.2.13, 4.1.2.7
   D-fructose-1-phosphate ⇌ Glycerone-phosphate + D-Glyceraldehyde  (cytosol)
   Genes: k141_40662_9907_10833

5. beta-D-fructose-1,6-bisphosphate D-glyceraldehyde-3-phosphate-lyase (glycerone-phosphate-forming), EC 4.1.2.13, 4.1.2.7
   1,6-di-O-phosphonato-beta-D-fructofuranose ⇌ Glyceraldehyde3-phosphate + Glycerone-phosphate  (cytosol)
   Genes: k141_40662_9907_10833

6. ATP:3-phospho-D-glycerate 1-phosphotransferase, EC 2.7.2.3
   ATP + 3-Phosphoglycerate ⇌ ADP + 1,3-Bisphospho-D-glycerate  (cytosol)
   Genes: k141_17276_13_1101

7. D-Glyceraldehyde-3-phosphate:NADP+ oxidoreductase(phosphorylating), EC 1.2.1.13
   H+ + NADPH + 1,3-Bisphospho-D-glycerate → Phosphate + NADP + Glyceraldehyde3-phosphate  (cytosol)
   Genes: k141_96250_17222_18211

Genes: k141_17276_1642_2385, k141_96250_17222_18211, k141_40662_9907_10833, k141_17276_13_1101